Reactions with no subsystem in Anaerotruncus sp. G3(2012) (part 5 of 12)
Subsystem of communityA_1235835_3_modelXA_1156417_3_model (LuisSoares/MMinte), a genome-scale metabolic model of Anaerotruncus sp. G3(2012). It holds 1924 reactions and 1400 genes.

- CTP + 1 2 dioctadec 11 enoyl sn glycerol 3 phosphate <-> PPi + H + CDP 1 2 dioctadec 11 enoylglycerol in the cytosol_0. CDP diacylglycerol synthetase n C18 1, encoded by fig|1235835.3.peg.1649.
- CTP + 1 2 dihexadecanoyl sn glycerol 3 phosphate <-> PPi + H + CDP 1 2 dihexadecanoylglycerol in the cytosol_0. CDP diacylglycerol synthetase n C16 0, encoded by fig|1235835.3.peg.1649.
- CTP + 1 2 diisopentadecanoyl sn glycerol 3 phosphate <-> PPi + H + CDP 1 2 diisopentadecanoylglycerol in the cytosol_0. isopentadecanoyl phosphatidate cytidylyltransferase, encoded by fig|1235835.3.peg.1649.
- CTP + 1 2 ditetradecanoyl sn glycerol 3 phosphate <-> PPi + H + CDP 1 2 ditetradecanoylglycerol in the cytosol_0. CDP diacylglycerol synthetase n C14 0, encoded by fig|1235835.3.peg.1649.
- H2O + L Glutamine -> NH3 + L Glutamate in the cytosol_0. L Glutamine amidohydrolase, encoded by (fig|1235835.3.peg.3060) or (fig|1235835.3.peg.2435).
- H2O + 2 ATP + L Glutamine + H2CO3 -> 2 ADP + Phosphate + L Glutamate + 2 H + Carbamoylphosphate in the cytosol_0. hydrogen carbonate L glutamine amido ligase ADP forming carbamate phosphorylating, encoded by (fig|1235835.3.peg.993) and (fig|1235835.3.peg.994).
- Ornithine + Carbamoylphosphate -> Phosphate + H + Citrulline in the cytosol_0. Carbamoyl phosphate L ornithine carbamoyltransferase, encoded by RefSeq.1235835.3.ASTA01000018.CDS.137582.138514.fwd or (fig|1235835.3.peg.1041).
- H2O + 2 H + Citrulline <-> CO2 + NH3 + Ornithine in the cytosol_0. L Citrulline N5 carbamoyldihydrolase, encoded by (fig|1235835.3.peg.2448) or (fig|1235835.3.peg.3575).
- H2O + ATP + L Glutamine + N Formyl GAR -> ADP + Phosphate + L Glutamate + H + 5 Phosphoribosylformylglycinamidine in the cytosol_0. 5 Phosphoribosylformylglycinamide L glutamine amido ligase ADP forming, encoded by unknown gene and (fig|1235835.3.peg.1857) and (fig|1235835.3.peg.1857).
- ATP + 5 Phosphoribosylformylglycinamidine <-> ADP + Phosphate + H + AIR in the cytosol_0. 2 Formamido N1 5 phosphoribosylacetamidine cyclo ligase ADP forming, encoded by ((fig|1235835.3.peg.1507) or RefSeq.1235835.3.ASTA01000031.CDS.122578.123615.fwd) or ((fig|1235835.3.peg.1507) or RefSeq.1235835.3.ASTA01000031.CDS.122578.123615.fwd).
- ATP + H2CO3 + AIR -> ADP + Phosphate + H + 5 Phosphoribosyl 4 carboxy 5 aminoimidazole in the cytosol_0. NCAIR synthetase and NCAIR mutase, encoded by unknown gene.
- NADP + Glycolate <-> NADPH + Glyoxalate + H in the cytosol_0. glycolate NADP oxidoreductase, encoded by unknown gene and RefSeq_._1235835_._3_._ASTA01000065_._CDS_._10182_._11432_._fwd.
- NAD + Glycolate <-> NADH + Glyoxalate + H in the cytosol_0. Glycolate NAD oxidoreductase, encoded by unknown gene and RefSeq_._1235835_._3_._ASTA01000065_._CDS_._10182_._11432_._fwd.
- Acetyl CoA + Propionyl CoA <-> CoA + 2 Methylacetoacetyl CoA in the cytosol_0. acetyl CoA propanoyl CoA 2 C acetyltransferase, encoded by fig|1235835.3.peg.1439.
- Acetyl CoA + Carboxybiotin carboxyl carrier protein -> Malonyl CoA + Holo carboxylase in the cytosol_0. Acetyl CoA carbon dioxide ligase ADP forming, encoded by ((fig|1235835.3.peg.3065) or (fig|1235835.3.peg.3247)) and ((fig|1235835.3.peg.3248) or (fig|1235835.3.peg.3065)).
- NADP + CoA + 3 Oxopropanoate <-> NADPH + H + Malonyl CoA in the cytosol_0. 3 oxopropanoate NADP oxidoreductase CoA malonylating, encoded by (fig|1235835.3.peg.1657) or RefSeq.1235835.3.ASTA01000031.CDS.268781.269860.rev.
- ATP + Acetyl CoA + H2CO3 <-> ADP + Phosphate + H + Malonyl CoA in the cytosol_0. Acetyl CoA carbon dioxide ligase ADP forming, encoded by fig|1235835.3.peg.3064.
- 15 NADPH + Acetyl CoA + 22 H + 8 Malonyl CoA -> 7 H2O + 15 NADP + 9 CoA + 8 CO2 + octadecenoate in the cytosol_0. b ketoacyl synthetase n C18 1, encoded by unknown gene.
- ATP + H2CO3 + Holo carboxylase <-> ADP + Phosphate + H + Carboxybiotin carboxyl carrier protein in the cytosol_0. biotin carboxyl carrier protein carbon dioxide ligase ADP forming, encoded by (fig|1235835.3.peg.3243) and (fig|1235835.3.peg.3246) and ((fig|1235835.3.peg.1160) or (fig|1235835.3.peg.447)) and unknown gene.
- Acetyl CoA + Maltose -> CoA + Acetyl maltose in the cytosol_0. Acetyl CoA maltose O acetyltransferase, encoded by fig|1235835.3.peg.132.
- Acetyl CoA + Cortisol <-> CoA + Cortell in the cytosol_0. Acetyl CoA cortisol O acetyltransferase, encoded by RefSeq_._1235835_._3_._ASTA01000031_._CDS_._165972_._166661_._fwd.
- Acetyl CoA + L Homoserine <-> CoA + O Acetyl L homoserine in the cytosol_0. Acetyl CoA L homoserine O acetyltransferase, encoded by fig|1235835.3.peg.1037.
- Acetyl CoA + Octanoyl CoA <-> CoA + 3 Oxodecanoyl CoA in the cytosol_0. Octanoyl CoA acetyl CoA C acyltransferase, encoded by fig|1235835.3.peg.1439.
- Acetyl CoA + Histone L lysine <-> CoA + Acetylhistone in the cytosol_0. Acetyl CoA histone acetyltransferase, encoded by RefSeq_._1235835_._3_._ASTA01000014_._CDS_._41157_._41867_._fwd or RefSeq_._1235835_._3_._ASTA01000031_._CDS_._89212_._89811_._fwd.
- Acetyl CoA + Decanoyl CoA <-> CoA + 3 Oxododecanoyl CoA in the cytosol_0. Decanoyl CoA acetyl CoA C acyltransferase, encoded by fig|1235835.3.peg.1439.
- Acetyl CoA + Butyryl CoA <-> CoA + 3 Oxohexanoyl CoA in the cytosol_0. butanoyl CoA acetyl CoA C butanoyltransferase, encoded by (fig|1235835.3.peg.1439) or (fig|1235835.3.peg.1439).
- Acetyl CoA + D Glucosamine1 phosphate -> CoA + H + N Acetyl D glucosamine1 phosphate in the cytosol_0. Acetyl CoA D glucosamine 1 phosphate N acetyltransferase, encoded by (fig|1235835.3.peg.1794) and (fig|1235835.3.peg.1794).
- UTP + N Acetyl D glucosamine1 phosphate <-> PPi + UDP N acetylglucosamine in the cytosol_0. UTP N acetyl alpha D glucosamine 1 phosphate uridylyltransferase, encoded by ((fig|1235835.3.peg.1794) and (fig|1235835.3.peg.1794)) or (RefSeq.1235835.3.ASTA01000004.CDS.15622.16836.fwd or (fig|1235835.3.peg.172)).
- UDP N acetylglucosamine <-> UDP N acetyl D galactosamine in the cytosol_0. UDP N acetyl D glucosamine 4 epimerase, encoded by RefSeq.1235835.3.ASTA01000051.CDS.15906.16904.rev or (fig|1235835.3.peg.2650) or RefSeq.1235835.3.ASTA01000072.CDS.13611.14615.rev or (fig|1235835.3.peg.2160).
- H2O + 30 UDP glucose + 30 UDP N acetyl D galactosamine -> 30 UDP + 30 H + 30 UMP + tcam in the cytosol_0. TECA4S, encoded by unknown gene.
- UDP N acetylglucosamine + beta D Glucuronyl 1 3 D galactosylproteoglycan <-> UDP + alpha N Acetyl D glucosaminyl 1 4 beta D glucuronosyl 1 3 beta D galactosyl 1 3 beta D galactosyl 1 4 beta D xylosylproteoglycan in the cytosol_0. UDP N acetyl D glucosamine beta D glucuronosyl 1 3 beta D galactosyl 1 3 beta D galactosyl 1 4 beta D xylosyl proteoglycan, encoded by RefSeq_._1235835_._3_._ASTA01000031_._CDS_._155158_._156273_._fwd.
- UDP N acetylglucosamine -> UDP N acetyl D mannosamine in the cytosol_0. UDP N acetyl D glucosamine 2 epimerase, encoded by unknown gene.
- CoA + Cephalosporin C <-> Acetyl CoA + Deacetylcephalosporin C in the cytosol_0. acetyl CoA deacetylcephalosporin C O acetyltransferase, encoded by RefSeq_._1235835_._3_._ASTA01000097_._CDS_._17151_._18386_._fwd.
- Acetyl CoA + Lauroyl CoA <-> CoA + 3 Oxotetradecanoyl CoA in the cytosol_0. Lauroyl CoA acetyl CoA C acyltransferase, encoded by fig|1235835.3.peg.1439.
- H2O + IMP <-> FAICAR in the cytosol_0. IMP 1 2 hydrolase decyclizing, encoded by (fig|1235835.3.peg.1510) and (fig|1235835.3.peg.1510).
- ATP + R 1 Aminopropan 2 yl phosphate + Adenosylcobyric acid <-> ADP + Phosphate + H + Adenosyl cobinamide phosphate in the cytosol_0. adenosylcobyric acid R 1 aminopropan 2 yl phosphate ligase, encoded by fig|1235835.3.peg.3355.
- ATP + Adenosyl cobinamide <-> ADP + H + Adenosyl cobinamide phosphate in the cytosol_0. R05221, encoded by (fig|1235835.3.peg.3351) or (fig|1235835.3.peg.1127).
- GTP + Adenosyl cobinamide phosphate <-> PPi + H + Adenosylcobinamide GDP in the cytosol_0. R05222, encoded by fig|1235835.3.peg.3351.
- GTP + Adenosyl cobinamide <-> GDP + H + Adenosyl cobinamide phosphate in the cytosol_0. R06558, encoded by (fig|1235835.3.peg.3351) or (fig|1235835.3.peg.1127).
- ATP + 1 Aminopropan 2 ol + Adenosylcobyric acid <-> ADP + Phosphate + H + Adenosyl cobinamide in the cytosol_0. adenosylcobyric acid R 1 aminopropan 2 ol ligase ADP forming, encoded by fig|1235835.3.peg.3355.
- NAD + CoA + 3MOP -> NADH + CO2 + 2 Methylbutyryl CoA in the cytosol_0. S 3 methyl 2 oxopentanoate NAD 2 oxidoreductase CoA methylbutanoylating, encoded by unknown gene.
- O2 + 2 2 Methylbutyryl CoA -> 2 H2O + 2 Tiglyl CoA in the cytosol_0. S 2 methylbutanoyl CoA oxygen 2 3 oxidoreductase, encoded by RefSeq_._1235835_._3_._ASTA01000031_._CDS_._58693_._59832_._rev or RefSeq_._1235835_._3_._ASTA01000123_._CDS_._1853_._2992_._fwd.
- D erythro imidazol glycerol phosphate -> H2O + imidazole acetol phosphate in the cytosol_0. D erythro 1 Imidazol 4 ylglycerol 3 phosphate hydro lyase, encoded by fig|1235835.3.peg.235.
- H2O + alpha Ribazole 5 phosphate -> Phosphate + alpha Ribazole in the cytosol_0. R04594, encoded by fig|1235835.3.peg.3354.
- ATP + H + Cobinamide -> Triphosphate + Adenosyl cobinamide in the cytosol_0. ATP cobinamide Cobeta adenosyltransferase, encoded by unknown gene.
- H2O + Trimetaphosphate <-> Triphosphate in the cytosol_0. Trimetaphosphate hydrolase, encoded by RefSeq_._1235835_._3_._ASTA01000095_._CDS_._8335_._8781_._fwd.
- AMP + Triphosphate <-> ADP + PPi in the cytosol_0. adenylate kinase Inorganic triphosphate, encoded by (fig|1235835.3.peg.3143) or RefSeq.1235835.3.ASTA01000093.CDS.89233.89865.fwd.
- ATP + N Acetyl L glutamate <-> ADP + n acetylglutamyl phosphate in the cytosol_0. ATP N acetyl L glutamate 5 phosphotransferase, encoded by ((fig|1235835.3.peg.1038) or RefSeq.1235835.3.ASTA01000018.CDS.135060.135920.fwd) or ((fig|1235835.3.peg.1038) or RefSeq.1235835.3.ASTA01000018.CDS.135060.135920.fwd).
- NADPH + H + n acetylglutamyl phosphate -> NADP + Phosphate + 2 Acetamido 5 oxopentanoate in the cytosol_0. N acetyl L glutamate 5 semialdehyde NADP 5 oxidoreductase phosphrylating, encoded by (fig|1235835.3.peg.1036) or RefSeq.1235835.3.ASTA01000018.CDS.132718.133758.fwd.
- NADP + Prephenate -> NADPH + CO2 + p hydroxyphenylpyruvate in the cytosol_0. Prephenate NADP oxidoreductasedecarboxylating, encoded by unknown gene.
- Chorismate -> Pyruvate + 4 Hydroxybenzoate in the cytosol_0. chorismate pyruvate lyase 4 hydroxybenzoate forming, encoded by unknown gene.
- Chorismate -> Isochorismate in the cytosol_0. chorismate hydroxymutase, encoded by unknown gene.
- H2O + Isochorismate -> Pyruvate + 2 3 Dihydroxy 2 3 dihydrobenzoate in the cytosol_0. Isochorismate pyruvate hydrolase, encoded by fig|1235835.3.peg.1493.
- LL 2 6 Diaminopimelate <-> meso 2 6 Diaminopimelate in the cytosol_0. LL 2 6 Diaminoheptanedioate 2 epimerase, encoded by RefSeq.1235835.3.ASTA01000004.CDS.50307.51158.fwd or (fig|1235835.3.peg.210).
- H2O + NADP + meso 2 6 Diaminopimelate <-> NADPH + NH3 + H + L 2 Amino 6 oxopimelate in the cytosol_0. meso 2 6 diaminoheptanedioate NADP oxidoreductase deaminating, encoded by fig|1235835.3.peg.3336.
- H + meso 2 6 Diaminopimelate -> CO2 + L Lysine in the cytosol_0. meso 2 6 diaminoheptanedioate carboxy lyase L lysine forming, encoded by RefSeq.1235835.3.ASTA01000014.CDS.82551.83852.fwd or (fig|1235835.3.peg.580).
- L Serine -> NH3 + Pyruvate in the cytosol_0. L serine ammonia lyase, encoded by ((fig|1235835.3.peg.1890) or (fig|1235835.3.peg.1764)) and ((fig|1235835.3.peg.1889) or (fig|1235835.3.peg.1764)).
- L Serine + Indoleglycerol phosphate -> H2O + L Tryptophan + Glyceraldehyde3 phosphate in the cytosol_0. L serine hydro lyase adding 1 C indol 3 ylglycerol 3 phosphate L tryptophan and glyceraldehyde 3 phosphate forming, encoded by fig|1235835.3.peg.2529.
- H2O + Amide <-> NH3 + Carboxylic acid in the cytosol_0. R06134, encoded by (fig|1235835.3.peg.517) or ((fig|1235835.3.peg.2448) or (fig|1235835.3.peg.3575)).
- ATP + CMP + H <-> ADP + CDP in the cytosol_0. ATP CMP phosphotransferase, encoded by (fig|1235835.3.peg.218) or (fig|1235835.3.peg.80) or RefSeq.1235835.3.ASTA01000031.CDS.88530.89222.fwd or (fig|1235835.3.peg.1473) or (fig|1235835.3.peg.14) or (fig|1235835.3.peg.2213) or (fig|1235835.3.peg.2174).
- ATP + CoA + fa6 -> PPi + AMP + fa6coa in the cytosol_0. FACOAL160ISO, encoded by fig|1235835.3.peg.842.
- GDP mannose -> H2O + GDP 4 dehydro D rhamnose in the cytosol_0. GDP mannose 4 6 hydro lyase GDP 4 dehydro 6 deoxy D mannose forming, encoded by RefSeq.1235835.3.ASTA01000037.CDS.12042.13073.fwd or RefSeq.1235835.3.ASTA01000037.CDS.13141.14088.fwd or (fig|1235835.3.peg.1820) or (fig|1235835.3.peg.1819).
- UDP apiose + Cosmetin <-> UDP + Apiin in the cytosol_0. UDP apiose apigenin 7 O beta D glucoside 2 O beta D apiofuranosyltransferase, encoded by fig|1235835.3.peg.1680.
- H2O + NAD + trans 2 Methyl 5 isopropylhexa 2 5 dienal <-> NADH + 2 H + trans 2 Methyl 5 isopropylhexa 2 5 dienoic acid in the cytosol_0. trans 2 Methyl 5 isopropylhexa 2 5 dienal dehydrogenase, encoded by (fig|1235835.3.peg.1657) or RefSeq.1235835.3.ASTA01000031.CDS.268781.269860.rev.
- -> DNA replication in the cytosol_0. DNA replication, encoded by (fig|1235835.3.peg.3074) and ((fig|1235835.3.peg.349) or RefSeq.1235835.3.ASTA01000006.CDS.114639.116621.fwd or (fig|1235835.3.peg.3076)) and ((fig|1235835.3.peg.3011) or RefSeq.1235835.3.ASTA01000038.CDS.29083.30864.fwd or (fig|1235835.3.peg.1957) or (fig|1235835.3.peg.3031) or (fig|1235835.3.peg.1232) or (fig|1235835.3.peg.2244)) and unknown gene and ((fig|1235835.3.peg.512) or (fig|1235835.3.peg.3606) or (fig|1235835.3.peg.2316)) and (fig|1235835.3.peg.2569) and ((fig|1235835.3.peg.1653) or (fig|1235835.3.peg.623)) and (fig|1235835.3.peg.1606) and ((fig|1235835.3.peg.893) or (fig|1235835.3.peg.3324) or RefSeq.1235835.3.ASTA01000099.CDS.7729.8148.fwd or (fig|1235835.3.peg.1444) or (fig|1235835.3.peg.3594) or RefSeq.1235835.3.ASTA01000031.CDS.65988.66443.rev or RefSeq.1235835.3.ASTA01000124.CDS.6370.6789.fwd or RefSeq.1235835.3.ASTA01000017.CDS.83932.84351.fwd) and ((fig|1235835.3.peg.1825) or RefSeq.1235835.3.ASTA01000037.CDS.18192.18716.rev) and unknown gene and (fig|1235835.3.peg.299) and (fig|1235835.3.peg.1826) and unknown gene and (RefSeq.1235835.3.ASTA01000031.CDS.205308.207440.fwd or (fig|1235835.3.peg.1601)) and ((fig|1235835.3.peg.3082) or RefSeq.1235835.3.ASTA01000093.CDS.43741.45063.rev) and (fig|1235835.3.peg.1290) and ((fig|1235835.3.peg.957) or (fig|1235835.3.peg.535)) and (fig|1235835.3.peg.3080) and (fig|1235835.3.peg.1183) and (fig|1235835.3.peg.797) and (fig|1235835.3.peg.412) and (fig|1235835.3.peg.351).
- ATP + Guanidinoethyl methyl phosphate <-> ADP + H + N Phosphoguanidinoethyl methyl phosphate in the cytosol_0. ATP guanidinoethyyl methyl phosphate phosphotransferase, encoded by fig|1235835.3.peg.347.
- ATP + H + dCMP <-> ADP + dCDP in the cytosol_0. ATP dCMP phosphotransferase, encoded by (fig|1235835.3.peg.218) or (fig|1235835.3.peg.80) or RefSeq.1235835.3.ASTA01000031.CDS.88530.89222.fwd or (fig|1235835.3.peg.1473) or (fig|1235835.3.peg.14) or (fig|1235835.3.peg.2213) or (fig|1235835.3.peg.2174).
- R 3 Hydroxybutanoyl CoA <-> H2O + Crotonyl CoA in the cytosol_0. 3R 3 Hydroxybutanoyl CoA hydro lyase, encoded by fig|1235835.3.peg.1437.
- NADH + H + Crotonyl CoA -> NAD + Butyryl CoA in the cytosol_0. Butanoyl CoA acceptor 2 3 oxidoreductase, encoded by RefSeq_._1235835_._3_._ASTA01000031_._CDS_._58693_._59832_._rev or RefSeq_._1235835_._3_._ASTA01000123_._CDS_._1853_._2992_._fwd.
- H2O + NAD + 2 4 Diaminopentanoate <-> NADH + NH3 + H + 2 Amino 4 oxopentanoate in the cytosol_0. D threo 2 4 diaminopentanoate NAD oxidoreductase deaminating, encoded by RefSeq_._1235835_._3_._ASTA01000100_._CDS_._3488_._4477_._fwd.
- H2O + NADP + 2 4 Diaminopentanoate <-> NADPH + NH3 + H + 2 Amino 4 oxopentanoate in the cytosol_0. D threo 2 4 diaminopentanoate NADP oxidoreductasedeaminating, encoded by RefSeq_._1235835_._3_._ASTA01000100_._CDS_._3488_._4477_._fwd.
- H2O + H + Guanosine <-> NH3 + Xanthosine in the cytosol_0. Guanosine aminohydrolase, encoded by (fig|1235835.3.peg.239) or (fig|1235835.3.peg.240).
- H2O + Deoxylimonate <-> H + Deoxylimononic acid D ring lactone in the cytosol_0. Deoxylimonate A ring lactonohydrolase, encoded by fig|1235835.3.peg.1937.
- CMP N acetylneuraminate + GT1a <-> CMP + H + GQ1 in the cytosol_0. R05113, encoded by fig|1235835.3.peg.1579.
- 2 3 Dihydroxy isovalerate -> H2O + 3 Methyl 2 oxobutanoate in the cytosol_0. 2 3 Dihydroxy 3 methylbutanoate hydro lyase, encoded by RefSeq.1235835.3.ASTA01000064.CDS.34376.36082.rev or (fig|1235835.3.peg.2421).
- R 3 Hydroxyoctanoyl acyl carrier protein <-> H2O + 2E Octenoyl acp in the cytosol_0. 3R 3 Hydroxybutanoyl acyl carrier protein hydro lyase, encoded by RefSeq_._1235835_._3_._ASTA01000031_._CDS_._61783_._62967_._rev.
- NADH + H + 2E Octenoyl acp -> NAD + Octanoyl ACP in the cytosol_0. Octanoyl acyl carrier protein malonyl CoA C acyltransferasedecarboxylating oxoacyl and enoyl reducing, encoded by RefSeq_._1235835_._3_._ASTA01000031_._CDS_._61783_._62967_._rev.
- ATP + Nucleoside phosphate <-> ADP + NDP in the cytosol_0. ATP nucleoside phosphate phosphotransferase, encoded by (fig|1235835.3.peg.1179) or RefSeq.1235835.3.ASTA01000020.CDS.32823.33437.fwd.
- Aminoethanol -> NH3 + Acetaldehyde in the cytosol_0. ethanolamine ammonia lyase acetaldehyde forming, encoded by (fig|1235835.3.peg.1667) or (fig|1235835.3.peg.1668) or ((fig|1235835.3.peg.3252) or RefSeq.1235835.3.ASTA01000098.CDS.2190.3623.fwd).
- NAD + Ethanol <-> NADH + H + Acetaldehyde in the cytosol_0. ethanol NAD oxidoreductase, encoded by ((fig|1235835.3.peg.2758) or (fig|1235835.3.peg.213)) or ((fig|1235835.3.peg.2758) or (fig|1235835.3.peg.213)).
- GLCN -> H2O + 2 keto 3 deoxygluconate in the cytosol_0. D gluconate hydro lyase 2 dehydro 3 deoxy D gluconate forming, encoded by RefSeq_._1235835_._3_._ASTA01000065_._CDS_._1442_._2962_._rev.
- H2O + 2 Hydroxy 6 oxo octa 2 4 dienoate <-> H + Propionate + Oxopent 4 enoate in the cytosol_0. 2 Hydroxy 6 oxo octa 2 4 dienoate acylhydrolase, encoded by fig|1235835.3.peg.3345.
- ATP + Propionate <-> ADP + Propionyl phosphate in the cytosol_0. ATP propanoate phosphotransferase, encoded by (fig|1235835.3.peg.3398) or RefSeq.1235835.3.ASTA01000100.CDS.68727.69923.rev or RefSeq.1235835.3.ASTA01000018.CDS.107302.108495.fwd or (fig|1235835.3.peg.1004).
- H2O + 2 Hydroxy 6 oxo 2 aminophenyl hexa 2 4 dienoate <-> H + Anthranilate + Oxopent 4 enoate in the cytosol_0. 2 hydroxy 6 oxo 2 aminophenyl hexa 2 4 dienoate benzoylhydrolase, encoded by fig|1235835.3.peg.3345.
- H2O + 2 Hydroxy 6 oxo 6 2 carboxyphenyl hexa 2 4 dienoate <-> H + Oxopent 4 enoate + Phthalate in the cytosol_0. R07802, encoded by fig|1235835.3.peg.3345.
- H2O + 2 Hydroxy 6 oxo 7 methylocta 2 4 dienoate <-> H + Oxopent 4 enoate + Isobutyrate in the cytosol_0. 2 Hydroxy 6 oxo 7 methylocta 2 4 dienoate acylhydrolase, encoded by fig|1235835.3.peg.3345.
- ATP + H + Isobutyrate <-> ADP + 2 Methylpropionyl phosphate in the cytosol_0. ATP branched chain fatty acid 1 phosphotransferase, encoded by RefSeq_._1235835_._3_._ASTA01000001_._CDS_._27673_._28878_._fwd.
- H2O + NAD + o Formylbenzoic acid <-> NADH + 2 H + Phthalate in the cytosol_0. 2 formylbenzoate NAD oxidoreductase, encoded by (fig|1235835.3.peg.1657) or RefSeq.1235835.3.ASTA01000031.CDS.268781.269860.rev.
- H2O + PPi -> 2 Phosphate + H in the cytosol_0. diphosphate phosphohydrolase, encoded by fig|1235835.3.peg.109.
- NADP + 2 6 Dioxo 6 phenylhexanoate <-> NADPH + H + 2 6 Dioxo 6 phenylhexa 3 enoate in the cytosol_0. 2 6 dioxo 6 phenylhexanoate NADP delta2 oxidoreductase, encoded by fig|1235835.3.peg.192.
- ATP + 1 2 Diacyl sn glycerol ditetradec 7 enoyl <-> ADP + 1 2 ditetradec 7 enoyl sn glycerol 3 phosphate in the cytosol_0. diacylglycerol kinase n C14 1, encoded by fig|1235835.3.peg.866.
- H2O + NAD + alpha Amino acid <-> NADH + NH3 + 2 Oxo acid in the cytosol_0. alpha amino acid NAD oxidoreductase deaminating, encoded by RefSeq_._1235835_._3_._ASTA01000100_._CDS_._3488_._4477_._fwd.
- H2O + NADP + alpha Amino acid <-> NADPH + NH3 + 2 Oxo acid in the cytosol_0. alpha amino acid NADP oxidoreductase deaminating, encoded by RefSeq_._1235835_._3_._ASTA01000100_._CDS_._3488_._4477_._fwd.
- NADPH + H + 3 Oxostearoyl acp <-> NADP + 3 Hydroxystearoyl acp in the cytosol_0. R07763, encoded by RefSeq_._1235835_._3_._ASTA01000097_._CDS_._16379_._17119_._fwd.
- NADP + Pretyrosine -> NADPH + CO2 + L Tyrosine in the cytosol_0. L arogenate NADP oxidoreductase, encoded by fig|1235835.3.peg.192.
- ATP + Shikimate <-> ADP + H + 3 phosphoshikimate in the cytosol_0. ATP shikimate 3 phosphotransferase, encoded by fig|1235835.3.peg.3234.
- H2O + Guanosine 3 5 bisdiphosphate -> PPi + GDP in the cytosol_0. guanosine 3 5 bisdiphosphate 3 diphosphohydrolase, encoded by fig|1235835.3.peg.1499.
- D Mucic acid -> H2O + 5 Dehydro 4 deoxy D glucarate in the cytosol_0. galactarate hydro lyase 5 dehydro 4 deoxy D glucarate forming, encoded by (fig|1235835.3.peg.2424) or ((fig|1235835.3.peg.916) or (fig|1235835.3.peg.277) or RefSeq.1235835.3.ASTA01000018.CDS.21663.22703.rev).
- H + 5 Dehydro 4 deoxy D glucarate -> H2O + CO2 + 2 5 Dioxopentanoate in the cytosol_0. 5 Dehydro 4 deoxy D glucarate hydro lyase decarboxylating, encoded by (fig|1235835.3.peg.270) or RefSeq.1235835.3.ASTA01000006.CDS.34106.35176.rev.
- CMP N acetylneuraminate + GD1a <-> CMP + H + GT1b in the cytosol_0. R04661, encoded by fig|1235835.3.peg.1579.
- NAD + R Mandelate <-> NADH + H + Benzoylformate in the cytosol_0. R03790, encoded by (fig|1235835.3.peg.1657) or RefSeq.1235835.3.ASTA01000031.CDS.268781.269860.rev.
- ATP + AMP + H <-> 2 ADP in the cytosol_0. ATP AMP phosphotransferase, encoded by (fig|1235835.3.peg.3143) or RefSeq.1235835.3.ASTA01000093.CDS.89233.89865.fwd.
- H2O + H + dCMP -> NH3 + dUMP in the cytosol_0. dCMP aminohydrolase, encoded by fig|1235835.3.peg.2193.
- 4 Coumaroyl CoA + Pelargonin <-> CoA + Pelargonidin 3 O beta D glucoside 5 O 6 coumaroyl beta D glucoside in the cytosol_0. hydroxycinnamoyl CoA anthocyanidin 3 5 diglucoside 5 O glucoside 6 O hydroxycinnamoyltransferase, encoded by fig|1235835.3.peg.1794.
- H2O + L histidinol phosphate -> Phosphate + L Histidinol in the cytosol_0. L Histidinol phosphate phosphohydrolase, encoded by fig|1235835.3.peg.1524.
- NAD + L Histidinol <-> NADH + H + L Histidinal in the cytosol_0. L Histidinol NAD oxidoreductase, encoded by (RefSeq.1235835.3.ASTA01000004.CDS.73108.74391.fwd or (fig|1235835.3.peg.233)) or (RefSeq.1235835.3.ASTA01000004.CDS.73108.74391.fwd or (fig|1235835.3.peg.233)).
- H2O + NAD + L Histidinal -> NADH + 2 H + L Histidine in the cytosol_0. L histidinal NAD oxidoreductase, encoded by (RefSeq.1235835.3.ASTA01000004.CDS.73108.74391.fwd or (fig|1235835.3.peg.233)) or (RefSeq.1235835.3.ASTA01000004.CDS.73108.74391.fwd or (fig|1235835.3.peg.233)).
- NADH + 2 H + Riboflavin <-> NAD + Reduced riboflavin in the cytosol_0. reduced riboflavin NAD oxidoreductase, encoded by fig|1235835.3.peg.558.
- H2O + H + Cyromazine <-> NH3 + N Cyclopropylammeline in the cytosol_0. R06970, encoded by fig|1235835.3.peg.2193.
- H2O + H + N Cyclopropylammeline <-> NH3 + N Cyclopropylammelide in the cytosol_0. R06971, encoded by fig|1235835.3.peg.2193.
- H2O + H + N Cyclopropylammelide <-> Cyanuric acid + Cyclopropylamine in the cytosol_0. R06972, encoded by fig|1235835.3.peg.2193.
- H2O + NAD + Geranial <-> NADH + 2 H + Geranic acid in the cytosol_0. R08086, encoded by (fig|1235835.3.peg.1657) or RefSeq.1235835.3.ASTA01000031.CDS.268781.269860.rev.
- H2O + gly pro L -> Glycine + L Proline in the cytosol_0. methionyl aminopeptidase, encoded by (fig|1235835.3.peg.3144) or (fig|1235835.3.peg.751).
- H2O + NADP + gamma glutamyl gamma butyraldehyde -> NADPH + 2 H + gamma Glutamyl GABA in the cytosol_0. R07418, encoded by (fig|1235835.3.peg.1657) or RefSeq.1235835.3.ASTA01000031.CDS.268781.269860.rev.
- ATP + CoA + fa4 -> PPi + AMP + fa4coa in the cytosol_0. FACOAL150anteiso, encoded by fig|1235835.3.peg.842.
- L Arabinose <-> L Ribulose in the cytosol_0. L Arabinose aldose ketose isomerase, encoded by (fig|1235835.3.peg.924) or (fig|1235835.3.peg.684).
- ATP + L Ribulose <-> ADP + H + L ribulose 5 phosphate in the cytosol_0. ATP L ribulose 5 phosphotransferase, encoded by fig|1235835.3.peg.1127.
- L ribulose 5 phosphate <-> L Xylulose 5 phosphate in the cytosol_0. L ribulose 5 phosphate 3 epimerase, encoded by fig|1235835.3.peg.1194.
- L Lactate + Ubiquinone 8 -> Pyruvate + Ubiquinol 8 in the cytosol_0. lactate oxidation, encoded by (fig|1235835.3.peg.1105) or RefSeq.1235835.3.ASTA01000071.CDS.14612.15565.fwd or (fig|1235835.3.peg.2609) or (fig|1235835.3.peg.2186).
- HMA <-> H2O + 2E Tetradecenoyl acp in the cytosol_0. 3R 3 Hydroxypalmitoyl acyl carrier protein hydro lyase, encoded by RefSeq_._1235835_._3_._ASTA01000031_._CDS_._61783_._62967_._rev.
- NADH + 2 H + 2E Tetradecenoyl acp -> NAD + Myristoyl ACP in the cytosol_0. Tetradecanoyl acyl carrier protein malonyl CoA C acyltransferasedecarboxylating oxoacyl and enoyl reducing, encoded by RefSeq_._1235835_._3_._ASTA01000031_._CDS_._61783_._62967_._rev.
- ATP + 1 2 Diisopentadecanoyl sn glycerol <-> ADP + 1 2 diisopentadecanoyl sn glycerol 3 phosphate in the cytosol_0. isopentadecanoyl Diacylglycerol kinase, encoded by fig|1235835.3.peg.866.
- H + D methylmalonyl CoA -> CO2 + Propionyl CoA in the cytosol_0. S methylmalonyl CoA carboxy lyase propanoyl CoA forming, encoded by (fig|1235835.3.peg.534) or (fig|1235835.3.peg.3065).
- H2O + H + Biuret <-> CO2 + NH3 + Urea in the cytosol_0. Biuret amidohydrolase, encoded by (fig|1235835.3.peg.1184) or RefSeq.1235835.3.ASTA01000020.CDS.37676.38146.fwd.
- ATP + 1 2 Diacyl sn glycerol dioctadec 11 enoyl <-> ADP + 1 2 dioctadec 11 enoyl sn glycerol 3 phosphate in the cytosol_0. diacylglycerol kinase n C18 1, encoded by fig|1235835.3.peg.866.
- ATP + 1 2 Diacyl sn glycerol dihexadecanoyl <-> ADP + 1 2 dihexadecanoyl sn glycerol 3 phosphate in the cytosol_0. diacylglycerol kinase n C16 0, encoded by fig|1235835.3.peg.866.
- H2O + Dehydroepiandrosterone sulfate <-> Sulfate + H + DHA in the cytosol_0. 3beta Hydroxyandrost 5 en 17 one 3 sulfate sulfohydrolase, encoded by fig|1235835.3.peg.2101.
- NAD + Glycerate <-> NADH + H + Tartronate semialdehyde in the cytosol_0. Glycerate NAD oxidoreductase, encoded by (RefSeq.1235835.3.ASTA01000068.CDS.24230.25135.rev or RefSeq.1235835.3.ASTA01000061.CDS.13398.14282.rev or (fig|1235835.3.peg.2547) or (fig|1235835.3.peg.2357)) or (RefSeq.1235835.3.ASTA01000068.CDS.24230.25135.rev or RefSeq.1235835.3.ASTA01000061.CDS.13398.14282.rev or (fig|1235835.3.peg.2547) or (fig|1235835.3.peg.2357)).
- NADP + Glycerate <-> NADPH + H + Tartronate semialdehyde in the cytosol_0. Glycerate NADP oxidoreductase, encoded by (RefSeq.1235835.3.ASTA01000068.CDS.24230.25135.rev or RefSeq.1235835.3.ASTA01000061.CDS.13398.14282.rev or (fig|1235835.3.peg.2547) or (fig|1235835.3.peg.2357)) or (RefSeq.1235835.3.ASTA01000068.CDS.24230.25135.rev or RefSeq.1235835.3.ASTA01000061.CDS.13398.14282.rev or (fig|1235835.3.peg.2547) or (fig|1235835.3.peg.2357)).
- Caffeoyl CoA + Cyanin <-> CoA + Cyanidin 3 glucoside 5 caffeoylglucoside in the cytosol_0. hydroxycinnamoyl CoA anthocyanidin 3 5 diglucoside 5 O glucoside 6 O hydroxycinnamoyltransferase, encoded by fig|1235835.3.peg.1794.
- GTP + Cytidine <-> GDP + CMP + H in the cytosol_0. GTP cytidine 5 phosphotransferase, encoded by fig|1235835.3.peg.139.
- ATP + Riboflavin <-> ADP + FMN + H in the cytosol_0. ATP riboflavin 5 phosphotransferase, encoded by (fig|1235835.3.peg.2904) and (fig|1235835.3.peg.2904).
- ATP + FMN -> PPi + FAD in the cytosol_0. ATP FMN adenylyltransferase, encoded by (fig|1235835.3.peg.2904) and (fig|1235835.3.peg.2904).
- 2 5 Aminolevulinate -> 2 H2O + H + Porphobilinogen in the cytosol_0. 5 aminolevulinate hydro lyase adding 5 aminolevulinate and cyclizing porphobilinogen forming, encoded by fig|1235835.3.peg.2529.
- H2O + 4 Porphobilinogen -> 4 NH3 + Hydroxymethylbilane in the cytosol_0. porphobilinogen 4 2 carboxyethyl 3 carboxymethylpyrrol 2 ylmethyltransferase hydrolysing, encoded by RefSeq.1235835.3.ASTA01000068.CDS.6852.7733.rev or (fig|1235835.3.peg.2531).
- Hydroxymethylbilane <-> H2O + UroporphyrinogenIII in the cytosol_0. Hydroxymethylbilane hydro lyasecyclizing, encoded by fig|1235835.3.peg.2530.
- Caffeoyl CoA + Delphin <-> CoA + Delphinidin 3 glucoside 5 caffoyl glucoside in the cytosol_0. hydroxycinnamoyl CoA anthocyanidin 3 5 diglucoside 5 O glucoside 6 O hydroxycinnamoyltransferase, encoded by fig|1235835.3.peg.1794.
- Tartrate -> H2O + Oxaloacetate in the cytosol_0. R tartrate hydro lyase oxaloacetate forming, encoded by (fig|1235835.3.peg.22) or (fig|1235835.3.peg.806).
- H + L Threonine phosphate -> CO2 + R 1 Aminopropan 2 yl phosphate in the cytosol_0. L threonine O 3 phosphate carboxy lyase, encoded by fig|1235835.3.peg.3356.
- <->. ATP ADP phosphatransferase, encoded by RefSeq_._1235835_._3_._ASTA01000031_._CDS_._224377_._224934_._fwd.
- NAD + 5beta Cholestane 3alpha 7alpha 26 triol <-> NADH + H + 3alpha 7alpha Dihydroxy 5beta cholestan 26 al in the cytosol_0. R04805, encoded by (fig|1235835.3.peg.2758) or (fig|1235835.3.peg.213).
- Xylose <-> D Lyxulose in the cytosol_0. D xylose aldose ketose isomerase, encoded by (fig|1235835.3.peg.2354) or RefSeq.1235835.3.ASTA01000061.CDS.9254.10591.fwd or (fig|1235835.3.peg.309).
- D Glucarate -> H2O + 2 Dehydro 3 deoxy D glucarate in the cytosol_0. D glucarate hydro lyase, encoded by RefSeq.1235835.3.ASTA01000065.CDS.8785.10113.fwd or (fig|1235835.3.peg.2431).
- H2O + NAD + 3 Methylsalicylaldehyde <-> NADH + 2 H + 3 Methylsalicylate in the cytosol_0. R06914, encoded by (fig|1235835.3.peg.1657) or RefSeq.1235835.3.ASTA01000031.CDS.268781.269860.rev.
- -> RNA transcription in the cytosol_0. RNA transcription, encoded by unknown gene and (RefSeq.1235835.3.ASTA01000038.CDS.30864.31949.fwd or (fig|1235835.3.peg.1958)) and (RefSeq.1235835.3.ASTA01000093.CDS.46046.46381.fwd or (fig|1235835.3.peg.3085)) and unknown gene and (fig|1235835.3.peg.3151) and unknown genes and RefSeq.1235835.3.ASTA01000017.CDS.750.1790.fwd and (fig|1235835.3.peg.734) and unknown gene and ((fig|1235835.3.peg.1604) or RefSeq.1235835.3.ASTA01000031.CDS.209777.210466.fwd) and (fig|1235835.3.peg.733) and (fig|1235835.3.peg.2911).
- NADP + Glycerate <-> NADPH + H + Hydroxypyruvate in the cytosol_0. D Glycerate NADP 2 oxidoreductase, encoded by RefSeq_._1235835_._3_._ASTA01000065_._CDS_._10182_._11432_._fwd or RefSeq_._1235835_._3_._ASTA01000065_._CDS_._10182_._11432_._fwd.
- NAD + Glycerate <-> NADH + H + Hydroxypyruvate in the cytosol_0. D Glycerate NAD 2 oxidoreductase, encoded by RefSeq_._1235835_._3_._ASTA01000065_._CDS_._10182_._11432_._fwd or RefSeq_._1235835_._3_._ASTA01000065_._CDS_._10182_._11432_._fwd.
- H + Hydroxypyruvate <-> CO2 + Glycolaldehyde in the cytosol_0. hydroxypyruvate carboxy lyase glycolaldehyde forming, encoded by (fig|1235835.3.peg.392) or RefSeq.1235835.3.ASTA01000008.CDS.27316.27645.fwd.
- NADP + 3 Dehydro L gulonate <-> NADPH + H + 2 3 Dioxo L gulonate in the cytosol_0. 3 Dehydro L gulonate NADP 2 oxidoreductase, encoded by (fig|1235835.3.peg.250) or (fig|1235835.3.peg.250).
- NAD + 3 Dehydro L gulonate <-> NADH + H + 2 3 Dioxo L gulonate in the cytosol_0. 3 Dehydro L gulonate NAD 2 oxidoreductase, encoded by (fig|1235835.3.peg.250) or (fig|1235835.3.peg.250).
- Formamide <-> H2O + HCN in the cytosol_0. formamide hydro lyase cyanide forming, encoded by fig|1235835.3.peg.3071.
- ATP + Lipoate <-> PPi + Lipoyl AMP in the cytosol_0. ATP lipoate adenylyltransferase, encoded by fig|1235835.3.peg.255.
- H2O + Dihydrophloroglucinol <-> H + 3 Hydroxy 5 oxohexanoate in the cytosol_0. R07831, encoded by fig|1235835.3.peg.3345.
- H2O + 1 tetradec 7 enoyl sn glycerol 3 phosphate -> 2 H + Glycerol 3 phosphate + tetradecenoate in the cytosol_0. Lysophospholipase L1 2 acylglycerophosphotidate n C14 1 periplasm, encoded by fig|1235835.3.peg.1937.
- H2O + 6 Oxo 2 hydroxy 7 4 chlorophenyl 3 8 8 trichloroocta 2E 4E 7E trienoate <-> H + 2 4 Chlorophenyl 3 3 dichloropropenoate + 2 Hydroxy 3 chloropenta 2 4 dienoate in the cytosol_0. R05363, encoded by fig|1235835.3.peg.3345.
- H2O + N Methylhexanamide <-> Methanamine + Hexanoate in the cytosol_0. N Methylhexanamide amidohydrolase, encoded by fig|1235835.3.peg.1902.
- 2 H + 2 O2 -> O2 + H2O2 in the cytosol_0. superoxide superoxide oxidoreductase, encoded by fig|1235835.3.peg.3194.
- H2O + NADP + 2 5 Diaminohexanoate <-> NADPH + NH3 + H + 2 Amino 5 oxohexanoate in the cytosol_0. 2 5 Diaminohexanoate NADP oxidoreductase deaminating, encoded by RefSeq_._1235835_._3_._ASTA01000100_._CDS_._3488_._4477_._fwd.
- H2O + NAD + 2 5 Diaminohexanoate <-> NADH + NH3 + H + 2 Amino 5 oxohexanoate in the cytosol_0. 2 5 Diaminohexanoate NAD oxidoreductase deaminating, encoded by RefSeq_._1235835_._3_._ASTA01000100_._CDS_._3488_._4477_._fwd.
- H2O + GTP -> Formate + H + 7 8 Dihydroneopterin 3 triphosphate in the cytosol_0. GTP 7 8 8 9 dihydrolase, encoded by (fig|1235835.3.peg.561) or RefSeq.1235835.3.ASTA01000014.CDS.61832.63523.fwd.
- H2O + Choline sulfate -> Sulfate + H + Choline in the cytosol_0. Choline sulfate sulfohydrolase, encoded by fig|1235835.3.peg.2101.
- NADP + Choline <-> NADPH + H + Betaine aldehyde in the cytosol_0. R08558, encoded by (fig|1235835.3.peg.2758) or (fig|1235835.3.peg.213).
- NAD + Choline <-> NADH + H + Betaine aldehyde in the cytosol_0. R08557, encoded by (fig|1235835.3.peg.2758) or (fig|1235835.3.peg.213).
- H2O + NAD + 1 Hydroxy 2 naphthaldehyde <-> NADH + 2 H + 1 Hydroxy 2 naphthoate in the cytosol_0. R05649, encoded by (fig|1235835.3.peg.1657) or RefSeq.1235835.3.ASTA01000031.CDS.268781.269860.rev.
- 2 Oxo 6 aminocaproate -> H2O + H + delta1 Piperideine 2 carboxylate in the cytosol_0. R04175, encoded by unknown gene.
- H2O + Ala Leu -> L Alanine + L Leucine in the cytosol_0. RXN0 6979c, encoded by (fig|1235835.3.peg.3144) or (fig|1235835.3.peg.751).
- ATP + L Homoserine <-> ADP + H + O Phospho L homoserine in the cytosol_0. ATP L homoserine O phosphotransferase, encoded by (fig|1235835.3.peg.29) or RefSeq.1235835.3.ASTA01000001.CDS.26640.27542.fwd.
- H2O + O Phospho L homoserine -> Phosphate + L Threonine in the cytosol_0. O phospho L homoserine phosphate lyase adding waterL threonine forming, encoded by (fig|1235835.3.peg.1803) or RefSeq.1235835.3.ASTA01000036.CDS.21819.23309.rev.
- NAD + trans 3 Chloro 2 propene 1 ol <-> NADH + H + 3 Chloroallyl aldehyde in the cytosol_0. trans 3 Chloro 2 propene 1 ol NAD oxidoreductase, encoded by (fig|1235835.3.peg.2758) or (fig|1235835.3.peg.213).
- D Galacturonate <-> D Tagaturonate in the cytosol_0. D Galacturonate aldose ketose isomerase, encoded by ((fig|1235835.3.peg.1867) or (fig|1235835.3.peg.3067)) or RefSeq.1235835.3.ASTA01000004.CDS.76646.77371.fwd.
- NAD + D Altronate <-> NADH + H + D Tagaturonate in the cytosol_0. D Altronate NAD 3 oxidoreductase, encoded by fig|1235835.3.peg.3070.
- NAD + Secondary alcohol <-> NADH + H + Ketone in the cytosol_0. Secondary, encoded by (fig|1235835.3.peg.2758) or (fig|1235835.3.peg.213).
- ATP + CoA + fa12 -> PPi + AMP + fa12coa in the cytosol_0. FACOAL170anteiso, encoded by fig|1235835.3.peg.842.
- NAD + cis 3 Chloro 2 propene 1 ol <-> NADH + H + cis 3 Chloroallyl aldehyde in the cytosol_0. cis 3 chloro 2 propene 1 ol NAD oxidoreductase, encoded by (fig|1235835.3.peg.2758) or (fig|1235835.3.peg.213).
- H2O + 2 Hydroxy 6 oxonona 2 4 diene 1 9 dioate -> Succinate + H + Oxopent 4 enoate in the cytosol_0. 2 Hydroxy 6 oxonona 2 4 diene 1 9 dioate succinylhydrolase, encoded by fig|1235835.3.peg.3345.
- H2O + NAD + NH3 <-> NADH + 2 H + Hydroxylamine in the cytosol_0. ammonia NAD oxidoreductase, encoded by RefSeq.1235835.3.ASTA01000011.CDS.10992.12593.rev or (fig|1235835.3.peg.462).